One subsystem of AGORA2 Enterococcus faecalis CH188, a genome-scale metabolic model of Enterococcus faecalis CH188, version 2.01: 177 reactions and 202 genes (part 1 of 2).

1. 1,5-Diaminopentane (cadaverine) export
   1,5-Diaminopentane [cytosol] → 1,5-Diaminopentane [extracellular space]

2. 2-Oxobutanoate transport via proton symport, reversible
   2-Oxobutanoate [extracellular space] + proton [extracellular space] ⇌ 2-Oxobutanoate [cytosol] + proton [cytosol]

3. 4-aminobenzoic acid transport via proton symport
   4-Aminobenzoate [extracellular space] + proton [extracellular space] → 4-Aminobenzoate [cytosol] + proton [cytosol]

4. 5-Fluorouracil transport via Faciliated Diffusion
   5-Fluorouracil [extracellular space] ⇌ 5-Fluorouracil [cytosol]

5. Acetaldehyde Reversible Transport
   Acetaldehyde [extracellular space] ⇌ Acetaldehyde [cytosol]
   MetaNetX MNXR95212

6. N-acetylglucosamine transport via proton symport irreversible
   N-acetyl-D-glucosamine [extracellular space] + proton [extracellular space] → N-acetyl-D-glucosamine [cytosol] + proton [cytosol]

7. N-Acetyl-D-glucosamine transport via PEP:Pyr PTS, EC 2.7.1.69
   N-acetyl-D-glucosamine [extracellular space] + Phosphoenolpyruvate [cytosol] → N-acetyl-D-glucosamine 6-phosphate(2-) [cytosol] + Pyruvate [cytosol]
   Genes: unknown gene and EFNG_RS07860 and (EFNG_RS11385 or EFNG_RS0103550 or EFNG_RS0103555) and (EFNG_RS11385 or EFNG_RS0103550 or EFNG_RS0103555)
   MetaNetX MNXR81468

8. Transport of Pyruvate Reversible via Proton Symport
   proton [extracellular space] + Pyruvate [extracellular space] ⇌ proton [cytosol] + Pyruvate [cytosol]

9. R acetoin diffusion
   (R)-Acetoin [extracellular space] ⇌ (R)-Acetoin [cytosol]

10. acetate transporter
   Acetate [extracellular space] ⇌ Acetate [cytosol]

11. adenine transport in via proton symport
   Adenine [extracellular space] + proton [extracellular space] → Adenine [cytosol] + proton [cytosol]

12. Adenosine Transport Cnt3
   Adenosine [extracellular space] + proton [extracellular space] ⇌ Adenosine [cytosol] + proton [cytosol]
   MetaNetX MNXR491

13. Adenosylcobalamin transport via ABC system
   Adenosylcobalamin [extracellular space] + ATP [cytosol] + Water [cytosol] → Adenosylcobalamin [cytosol] + ADP [cytosol] + proton [cytosol] + hydrogenphosphate [cytosol]
   Genes: 565644.5.1200_54.peg or 565644.5.1201_56.peg or 565644.5.1202_55.peg
   MetaNetX MNXR79875

14. L-alanyl-L-aspartate transport via ABC system
   L-alanyl-L-aspartate [extracellular space] + ATP [cytosol] + Water [cytosol] → ADP [cytosol] + L-alanyl-L-aspartate [cytosol] + proton [cytosol] + hydrogenphosphate [cytosol]
   Genes: (EFNG_RS18950 or EFNG_RS08755) or (EFNG_RS08745 or EFNG_RS18940) or (EFNG_RS18955 or EFNG_RS08750) or (EFNG_RS09555 or EFNG_RS04845 or EFNG_RS08330 or EFNG_RS18935 or EFNG_RS12730 or EFNG_RS08730 or EFNG_RS16780 or EFNG_RS11375 or EFNG_RS18855)
   MetaNetX MNXR66728

15. L-alanyl-L-glutamine transport via ABC system
   L-alanyl-L-glutamine [extracellular space] + ATP [cytosol] + Water [cytosol] → ADP [cytosol] + L-alanyl-L-glutamine [cytosol] + proton [cytosol] + hydrogenphosphate [cytosol]
   Genes: (EFNG_RS18950 or EFNG_RS08755) or (EFNG_RS08745 or EFNG_RS18940) or (EFNG_RS08750 or EFNG_RS18955) or (EFNG_RS04845 or EFNG_RS09555 or EFNG_RS18935 or EFNG_RS08330 or EFNG_RS12730 or EFNG_RS08730 or EFNG_RS18855 or EFNG_RS16780 or EFNG_RS11375)
   MetaNetX MNXR66733

16. L-alanyl-L-glutamate transport via ABC system
   L-alanyl-L-glutamate [extracellular space] + ATP [cytosol] + Water [cytosol] → ADP [cytosol] + L-alanyl-L-glutamate [cytosol] + proton [cytosol] + hydrogenphosphate [cytosol]
   Genes: (EFNG_RS18950 or EFNG_RS08755) or (EFNG_RS18940 or EFNG_RS08745) or (EFNG_RS08750 or EFNG_RS18955) or (EFNG_RS11375 or EFNG_RS16780 or EFNG_RS18855 or EFNG_RS18935 or EFNG_RS08330 or EFNG_RS12730 or EFNG_RS08730 or EFNG_RS04845 or EFNG_RS09555)
   MetaNetX MNXR27782

17. L-alanylglycine transport via ABC system
   L-alanylglycine [extracellular space] + ATP [cytosol] + Water [cytosol] → ADP [cytosol] + L-alanylglycine [cytosol] + proton [cytosol] + hydrogenphosphate [cytosol]
   Genes: (EFNG_RS08755 or EFNG_RS18950) or (EFNG_RS08745 or EFNG_RS18940) or (EFNG_RS18955 or EFNG_RS08750) or (EFNG_RS04845 or EFNG_RS09555 or EFNG_RS11375 or EFNG_RS16780 or EFNG_RS18855 or EFNG_RS08730 or EFNG_RS12730 or EFNG_RS08330 or EFNG_RS18935)
   MetaNetX MNXR66734

18. L-alanyl-L-histidine transport via ABC system
   L-alanyl-L-histidine [extracellular space] + ATP [cytosol] + Water [cytosol] → ADP [cytosol] + L-alanyl-L-histidine [cytosol] + proton [cytosol] + hydrogenphosphate [cytosol]
   Genes: (EFNG_RS18950 or EFNG_RS08755) or (EFNG_RS08745 or EFNG_RS18940) or (EFNG_RS08750 or EFNG_RS18955) or (EFNG_RS12730 or EFNG_RS08730 or EFNG_RS18935 or EFNG_RS08330 or EFNG_RS16780 or EFNG_RS18855 or EFNG_RS11375 or EFNG_RS09555 or EFNG_RS04845)
   MetaNetX MNXR66735

19. L-alanyl-L-leucine transport via ABC system
   L-alanyl-L-leucine [extracellular space] + ATP [cytosol] + Water [cytosol] → ADP [cytosol] + L-alanyl-L-leucine [cytosol] + proton [cytosol] + hydrogenphosphate [cytosol]
   Genes: (EFNG_RS08755 or EFNG_RS18950) or (EFNG_RS18940 or EFNG_RS08745) or (EFNG_RS18955 or EFNG_RS08750) or (EFNG_RS09555 or EFNG_RS04845 or EFNG_RS16780 or EFNG_RS18855 or EFNG_RS11375 or EFNG_RS08730 or EFNG_RS12730 or EFNG_RS18935 or EFNG_RS08330)
   MetaNetX MNXR66736

20. Transport of Alanine via Pat4
   L-alanine [extracellular space] ⇌ L-alanine [cytosol]
   Genes: 565644.5.1825.peg

21. L-alanyl-L-threonine transport via ABC system
   L-alanyl-L-threonine [extracellular space] + ATP [cytosol] + Water [cytosol] → ADP [cytosol] + L-alanyl-L-threonine [cytosol] + proton [cytosol] + hydrogenphosphate [cytosol]
   Genes: (EFNG_RS18950 or EFNG_RS08755) or (EFNG_RS18940 or EFNG_RS08745) or (EFNG_RS08750 or EFNG_RS18955) or (EFNG_RS16780 or EFNG_RS18855 or EFNG_RS11375 or EFNG_RS18935 or EFNG_RS08330 or EFNG_RS12730 or EFNG_RS08730 or EFNG_RS09555 or EFNG_RS04845)
   MetaNetX MNXR79909

22. Allatoin transport in via proton symport
   Allantoin [extracellular space] + proton [extracellular space] ⇌ Allantoin [cytosol] + proton [cytosol]
   Genes: EFNG_RS19685 or (WP_002380911.1 or EFNG_RS18475)
   MetaNetX MNXR81660

23. arbutin transport via PEP:Pyr PTS
   Arbutin [extracellular space] + Phosphoenolpyruvate [cytosol] → Arbutin 6-phosphate [cytosol] + Pyruvate [cytosol]
   Genes: EFNG_RS07860 and unknown gene and (EFNG_RS11840 or EFNG_RS04615 or EFNG_RS15065 or EFNG_RS15910 or EFNG_RS06085) and (EFNG_RS15065 or EFNG_RS15910 or EFNG_RS04615 or EFNG_RS11840 or EFNG_RS06085) and (EFNG_RS06085 or EFNG_RS04615 or EFNG_RS11840 or EFNG_RS15065 or EFNG_RS15910)
   MetaNetX MNXR27756

24. L-arabinose transport via ABC system, EC 3.6.3.17
   L-arabinose [extracellular space] + ATP [cytosol] + Water [cytosol] → ADP [cytosol] + L-arabinose [cytosol] + proton [cytosol] + hydrogenphosphate [cytosol]
   Genes: (EFNG_RS14645 and EFNG_RS14640 and EFNG_RS14635) or EFNG_RS08885
   MetaNetX MNXR774

25. L-arginine transport via ABC system, EC 3.6.3.21
   L-arginine [extracellular space] + ATP [cytosol] + Water [cytosol] → ADP [cytosol] + L-arginine [cytosol] + proton [cytosol] + hydrogenphosphate [cytosol]
   Genes: 565644.5.665_30.peg
   MetaNetX MNXR785

26. Y+Lat2 Utilized Transport
   L-arginine [extracellular space] + Ornithine [cytosol] ⇌ L-arginine [cytosol] + Ornithine [extracellular space]
   Genes: 565644.5.149.peg
   MetaNetX MNXR30738

27. L arginine transport in via proton symport
   L-arginine [extracellular space] + proton [extracellular space] → L-arginine [cytosol] + proton [cytosol]
   MetaNetX MNXR786

28. arsenobetaine transport in via ABC system
   Arsenobetaine [extracellular space] + ATP [cytosol] + Water [cytosol] → ADP [cytosol] + Arsenobetaine [cytosol] + proton [cytosol] + hydrogenphosphate [cytosol]
   Genes: EFNG_RS16105 and EFNG_RS16100 and EFNG_RS16105
   MetaNetX MNXR79898

29. L-asparagine reversible transport via proton symport
   L-asparagine [extracellular space] + proton [extracellular space] ⇌ L-asparagine [cytosol] + proton [cytosol]
   MetaNetX MNXR849

30. L-aspartate reversible transport via proton symport
   L-aspartate [extracellular space] + proton [extracellular space] ⇌ L-aspartate [cytosol] + proton [cytosol]
   MetaNetX MNXR873

31. Transport of (R)-3-hydroxybutanoate [extraorganism-cytosol](passive)
   (R)-3-hydroxybutyrate [extracellular space] ⇌ (R)-3-hydroxybutyrate [cytosol]
   Genes: EFNG_RS14815
   MetaNetX MNXR29431

32. Calcium transport via proton antiport, irreversible
   calcium(2+) [extracellular space] + proton [cytosol] → calcium(2+) [cytosol] + proton [extracellular space]
   MetaNetX MNXR1036

33. Cob(1)alamin transport via ABC system, EC 3.6.3.33
   ATP [cytosol] + Cob(I)alamin [extracellular space] + Water [cytosol] → ADP [cytosol] + Cob(I)alamin [cytosol] + proton [cytosol] + hydrogenphosphate [cytosol]
   Genes: EFNG_RS11990 and unknown gene and EFNG_RS11985 and EFNG_RS11995
   MetaNetX MNXR81871

34. Cob(II)alamin transport via ABC system
   ATP [cytosol] + Cob(II)alamin [extracellular space] + Water [cytosol] → ADP [cytosol] + Cob(II)alamin [cytosol] + proton [cytosol] + hydrogenphosphate [cytosol]
   Genes: EFNG_RS11990 and EFNG_RS11985 and EFNG_RS11995
   MetaNetX MNXR79901

35. cadmium transport out via ABC system, EC 3.6.3.3, 3.6.3.46
   ATP [cytosol] + Cadmium [cytosol] + Water [cytosol] → ADP [cytosol] + Cadmium [extracellular space] + proton [cytosol] + hydrogenphosphate [cytosol]
   Genes: EFNG_RS08100 or EFNG_RS11170 or EFNG_RS16030 or EFNG_RS08580
   MetaNetX MNXR19981

36. cellobiose transport via PEPPyr PTS
   cellobiose [extracellular space] + Phosphoenolpyruvate [cytosol] → 6-Phospho-beta-D-glucosyl-(1,4)-D-glucose [cytosol] + Pyruvate [cytosol]
   Genes: (EFNG_RS09265 and (EFNG_RS11475 or EFNG_RS12930 or EFNG_RS09270 or EFNG_RS08410 or EFNG_RS10050 or EFNG_RS09240 or EFNG_RS06190)) or (EFNG_RS12625 or EFNG_RS09235 or EFNG_RS10045 or EFNG_RS09260)
   MetaNetX MNXR66727

37. L-cysteinylglycine transport via ABC system
   ATP [cytosol] + L-cysteinylglycine [extracellular space] + Water [cytosol] → ADP [cytosol] + L-cysteinylglycine [cytosol] + proton [cytosol] + hydrogenphosphate [cytosol]
   Genes: (EFNG_RS08755 or EFNG_RS18950) or (EFNG_RS18940 or EFNG_RS08745) or (EFNG_RS18955 or EFNG_RS08750) or (EFNG_RS16780 or EFNG_RS18855 or EFNG_RS11375 or EFNG_RS12730 or EFNG_RS08730 or EFNG_RS08330 or EFNG_RS18935 or EFNG_RS09555 or EFNG_RS04845)
   MetaNetX MNXR1130

38. choline transport via ABC system
   ATP [cytosol] + Choline [extracellular space] + Water [cytosol] → ADP [cytosol] + Choline [cytosol] + proton [cytosol] + hydrogenphosphate [cytosol]
   Genes: EFNG_RS08540 and EFNG_RS08535 and EFNG_RS08530 and EFNG_RS08545
   MetaNetX MNXR1145

39. Choline ABC transport
   ATP [cytosol] + Choline sulfate [extracellular space] + Water [cytosol] → ADP [cytosol] + Choline sulfate [cytosol] + proton [cytosol] + hydrogenphosphate [cytosol]
   Genes: EFNG_RS08545 and EFNG_RS08530 and EFNG_RS08535 and EFNG_RS08540
   MetaNetX MNXR1157

40. citrate transport in via proton symport
   Citrate [extracellular space] + proton [extracellular space] → Citrate [cytosol] + proton [cytosol]

41. CO2 Transporter via Diffusion
   Carbon dioxide [extracellular space] ⇌ Carbon dioxide [cytosol]
   MetaNetX MNXR96810

42. cobalt transport in/out via permease (no H+)
   Co2+ [cytosol] ⇌ Co2+ [extracellular space]
   Genes: EFNG_RS09110
   MetaNetX MNXR82021

43. L-carnitine transport via ABC system
   ATP [cytosol] + L-Carnitine [extracellular space] + Water [cytosol] → ADP [cytosol] + L-Carnitine [cytosol] + proton [cytosol] + hydrogenphosphate [cytosol]
   Genes: EFNG_RS08530 and EFNG_RS08535 and EFNG_RS08540 and EFNG_RS08545
   MetaNetX MNXR93923

44. cytosine transport in via proton symport
   cytosine [extracellular space] + proton [extracellular space] → cytosine [cytosol] + proton [cytosol]
   Genes: (WP_002413295.1 and unknown gene) or EFNG_RS19685

45. Crotono-betaine ABC transport
   ATP [cytosol] + crotonobetaine [extracellular space] + Water [cytosol] → ADP [cytosol] + crotonobetaine [cytosol] + proton [cytosol] + hydrogenphosphate [cytosol]
   Genes: EFNG_RS16100 and EFNG_RS16105 and EFNG_RS16105
   MetaNetX MNXR1315

46. L-cysteine reversible transport via proton symport
   L-cysteine [extracellular space] + proton [extracellular space] ⇌ L-cysteine [cytosol] + proton [cytosol]

47. Gemcitabine (2,2-difluorodeoxycytidine) Purine nucleoside ABC transporter
   ATP [cytosol] + Gemcitabine [extracellular space] + Water [cytosol] → ADP [cytosol] + Gemcitabine [cytosol] + proton [cytosol] + hydrogenphosphate [cytosol]
   Genes: 565644.5.192_22.peg or 565644.5.193_22.peg or 565644.5.194_23.peg or 565644.5.195_24.peg or 565644.5.196_25.peg

48. 2,2-Difluorodeoxyuridine export
   2,2-Difluorodeoxyuridine [cytosol] → 2,2-Difluorodeoxyuridine [extracellular space]
   Genes: 565644.5.192_22.peg or 565644.5.193_22.peg or 565644.5.194_23.peg or 565644.5.195_24.peg or 565644.5.196_25.peg

49. L-Dopa/Dopamine antiport
   L-dopa [extracellular space] + Dopamine [cytosol] ⇌ L-dopa [cytosol] + Dopamine [extracellular space]
   Genes: 565644.5.426.peg

50. L-Dopa/Dopamine antiport via Na+ and proton
   L-dopa [extracellular space] + Dopamine [cytosol] + proton [cytosol] + Sodium [extracellular space] ⇌ L-dopa [cytosol] + Dopamine [extracellular space] + proton [extracellular space] + Sodium [cytosol]
   Genes: 565644.5.427.peg

51. Deoxyribose transport via ABC system
   ATP [cytosol] + 2-deoxy-D-ribose [extracellular space] + Water [cytosol] → ADP [cytosol] + 2-deoxy-D-ribose [cytosol] + proton [cytosol] + hydrogenphosphate [cytosol]
   Genes: EFNG_RS18295 and unknown genes
   MetaNetX MNXR53371

52. Ethanolamine transport in via proton symport
   Ethanolamine [extracellular space] + proton [extracellular space] → Ethanolamine [cytosol] + proton [cytosol]
   Genes: EFNG_RS11895
   MetaNetX MNXR1925

53. ethanol reversible transport via proton symport
   Ethanol [extracellular space] + proton [extracellular space] ⇌ Ethanol [cytosol] + proton [cytosol]

54. 5-fluorocytosine transport via Faciliated Diffusion
   5-Fluorocytosine [extracellular space] ⇌ 5-Fluorocytosine [cytosol]

55. iron (II) transport via ABC system
   ATP [cytosol] + Fe2+ [extracellular space] + Water [cytosol] → ADP [cytosol] + Fe2+ [cytosol] + proton [cytosol] + hydrogenphosphate [cytosol]
   Genes: EFNG_RS07040 or WP_002380044.1
   MetaNetX MNXR2211

56. iron (III) transport via ABC system, EC 3.6.3.30
   ATP [cytosol] + Fe3+ [extracellular space] + Water [cytosol] → ADP [cytosol] + Fe3+ [cytosol] + proton [cytosol] + hydrogenphosphate [cytosol]
   MetaNetX MNXR2227

57. Ferrichrome transport via ABC module
   ATP [cytosol] + Ferrichrome [extracellular space] + Water [cytosol] → ADP [cytosol] + Ferrichrome [cytosol] + proton [cytosol] + hydrogenphosphate [cytosol]
   Genes: ((EFNG_RS18875 or EFNG_RS18870) and EFNG_RS18860 and EFNG_RS18865) or (EFNG_RS05300 and unknown genes
   MetaNetX MNXR2233

58. Folate Transport by ABCa11
   ATP [cytosol] + Folate [cytosol] + Water [cytosol] → ADP [cytosol] + Folate [extracellular space] + proton [cytosol] + hydrogenphosphate [cytosol]
   Genes: 565644.5.711_25.peg

59. Folate secretion
   Folate [cytosol] → Folate [extracellular space]

60. formate transport in via proton symport
   Formate [extracellular space] + proton [extracellular space] ⇌ Formate [cytosol] + proton [cytosol]
   Genes: EFNG_RS18810 or EFNG_RS11100
   MetaNetX MNXR2278

61. D-fructose transport via PEP:Pyr PTS
   D-Fructose [extracellular space] + Phosphoenolpyruvate [cytosol] → D-Fructose 1-phosphate [cytosol] + Pyruvate [cytosol]
   Genes: (EFNG_RS11405 or EFNG_RS0104000 or EFNG_RS11410 or EFNG_RS11400 or EFNG_RS07890) and EFNG_RS07860 and unknown gene and (EFNG_RS07890 or EFNG_RS11400 or EFNG_RS11410 or EFNG_RS0104000) and (EFNG_RS0104000 or EFNG_RS11410 or EFNG_RS11400 or EFNG_RS07890)
   MetaNetX MNXR82881

62. Transport of D-Fructose via Uniport
   D-Fructose [extracellular space] ⇌ D-Fructose [cytosol]
   MetaNetX MNXR99663

63. Galactitol transport via PEP:Pyr PTS
   galactitol [extracellular space] + Phosphoenolpyruvate [cytosol] → Galactitol 1-phosphate [cytosol] + Pyruvate [cytosol]
   Genes: unknown gene and EFNG_RS07860 and EFNG_RS15030 and EFNG_RS15025 and EFNG_RS15020
   MetaNetX MNXR2532

64. D-galactose transport via ABC system, EC 3.6.3.17
   ATP [cytosol] + D-Galactose [extracellular space] + Water [cytosol] → ADP [cytosol] + D-Galactose [cytosol] + proton [cytosol] + hydrogenphosphate [cytosol]
   MetaNetX MNXR50923

65. Galactose Transport (Uniport)
   D-Galactose [extracellular space] ⇌ D-Galactose [cytosol]
   MetaNetX MNXR100025

66. D-glucosamine transport via PEP:Pyr PTS
   D-Glucosamine [extracellular space] + Phosphoenolpyruvate [cytosol] → D-Glucosamine 6-phosphate [cytosol] + Pyruvate [cytosol]
   Genes: unknown gene and EFNG_RS07860
   MetaNetX MNXR2545

67. gbbtn[c] ABC transport
   ATP [cytosol] + gamma-butyrobetaine [extracellular space] + Water [cytosol] → ADP [cytosol] + gamma-butyrobetaine [cytosol] + proton [cytosol] + hydrogenphosphate [cytosol]
   Genes: EFNG_RS16100 and EFNG_RS16105 and EFNG_RS16105
   MetaNetX MNXR93926

68. D-gluconate transport via proton symport, reversible
   D-gluconate [extracellular space] + proton [extracellular space] ⇌ D-gluconate [cytosol] + proton [cytosol]
   MetaNetX MNXR2667

69. D-glucose transport via ABC system, EC 3.6.3.17
   ATP [cytosol] + D-glucose [extracellular space] + Water [cytosol] → ADP [cytosol] + D-glucose [cytosol] + proton [cytosol] + hydrogenphosphate [cytosol]
   Genes: (EFNG_RS14645 and EFNG_RS14640 and EFNG_RS14635) or EFNG_RS08885
   MetaNetX MNXR93922

70. D-glucose transport via PEP:Pyr PTS
   D-glucose [extracellular space] + Phosphoenolpyruvate [cytosol] → D-Glucose 6-phosphate [cytosol] + Pyruvate [cytosol]
   Genes: (unknown gene and EFNG_RS15325 and unknown genes and EFNG_RS07860 and unknown gene and EFNG_RS15325) or ((EFNG_RS08980 or EFNG_RS04690) and (EFNG_RS08980 or EFNG_RS04690))
   MetaNetX MNXR93928

71. L-glutamine transport via ABC system, EC 3.6.3.21
   ATP [cytosol] + L-glutamine [extracellular space] + Water [cytosol] → ADP [cytosol] + L-glutamine [cytosol] + proton [cytosol] + hydrogenphosphate [cytosol]
   Genes: 565644.5.1234_24.peg
   MetaNetX MNXR2704

72. L-glutamate transport via proton symport, reversible
   L-glutamate [extracellular space] + proton [extracellular space] ⇌ L-glutamate [cytosol] + proton [cytosol]
   Genes: EFNG_RS06625
   MetaNetX MNXR31615

73. Glycyl-L-asparagine transport via ABC system
   ATP [cytosol] + Glycyl-L-asparagine [extracellular space] + Water [cytosol] → ADP [cytosol] + Glycyl-L-asparagine [cytosol] + proton [cytosol] + hydrogenphosphate [cytosol]
   Genes: (EFNG_RS08755 or EFNG_RS18950) or (EFNG_RS08745 or EFNG_RS18940) or (EFNG_RS18955 or EFNG_RS08750) or (EFNG_RS09555 or EFNG_RS04845 or EFNG_RS11375 or EFNG_RS16780 or EFNG_RS18855 or EFNG_RS12730 or EFNG_RS08730 or EFNG_RS18935 or EFNG_RS08330)
   MetaNetX MNXR66738

74. Glycyl-L-aspartate transport via ABC system
   ATP [cytosol] + Glycyl-L-aspartate [extracellular space] + Water [cytosol] → ADP [cytosol] + Glycyl-L-aspartate [cytosol] + proton [cytosol] + hydrogenphosphate [cytosol]
   Genes: (EFNG_RS18950 or EFNG_RS08755) or (EFNG_RS08745 or EFNG_RS18940) or (EFNG_RS18955 or EFNG_RS08750) or (EFNG_RS09555 or EFNG_RS04845 or EFNG_RS16780 or EFNG_RS11375 or EFNG_RS18855 or EFNG_RS12730 or EFNG_RS08730 or EFNG_RS08330 or EFNG_RS18935)
   MetaNetX MNXR66732

75. Glycine betaine transport via ABC system
   ATP [cytosol] + glycine betaine [extracellular space] + Water [cytosol] → ADP [cytosol] + glycine betaine [cytosol] + proton [cytosol] + hydrogenphosphate [cytosol]
   Genes: (EFNG_RS16105 and EFNG_RS16105 and EFNG_RS16100) or EFNG_RS07685 or EFNG_RS07690 or EFNG_RS16100
   MetaNetX MNXR2744

76. Gly-Cys ABC transporter
   ATP [cytosol] + Gly-Cys [extracellular space] + Water [cytosol] → ADP [cytosol] + Gly-Cys [cytosol] + proton [cytosol] + hydrogenphosphate [cytosol]
   Genes: (EFNG_RS08755 or EFNG_RS18950) or (EFNG_RS08745 or EFNG_RS18940) or (EFNG_RS18955 or EFNG_RS08750) or (EFNG_RS18855 or EFNG_RS16780 or EFNG_RS11375 or EFNG_RS12730 or EFNG_RS08730 or EFNG_RS08330 or EFNG_RS18935 or EFNG_RS09555 or EFNG_RS04845)
   MetaNetX MNXR29608

77. Glycerol Transport via Channel
   Glycerol [cytosol] ⇌ Glycerol [extracellular space]
   Genes: EFNG_RS13245
   MetaNetX MNXR100343

78. Glycyl-L-glutamine transport via ABC system
   ATP [cytosol] + Glycyl-L-glutamine [extracellular space] + Water [cytosol] → ADP [cytosol] + Glycyl-L-glutamine [cytosol] + proton [cytosol] + hydrogenphosphate [cytosol]
   Genes: (EFNG_RS18950 or EFNG_RS08755) or (EFNG_RS18940 or EFNG_RS08745) or (EFNG_RS18955 or EFNG_RS08750) or (EFNG_RS09555 or EFNG_RS04845 or EFNG_RS16780 or EFNG_RS18855 or EFNG_RS11375 or EFNG_RS08330 or EFNG_RS18935 or EFNG_RS12730 or EFNG_RS08730)
   MetaNetX MNXR66739

79. Glycyl-L-glutamate transport via ABC system
   ATP [cytosol] + Glycyl-L-glutamate [extracellular space] + Water [cytosol] → ADP [cytosol] + Glycyl-L-glutamate [cytosol] + proton [cytosol] + hydrogenphosphate [cytosol]
   Genes: (EFNG_RS08755 or EFNG_RS18950) or (EFNG_RS18940 or EFNG_RS08745) or (EFNG_RS18955 or EFNG_RS08750) or (EFNG_RS04845 or EFNG_RS09555 or EFNG_RS16780 or EFNG_RS18855 or EFNG_RS11375 or EFNG_RS08330 or EFNG_RS18935 or EFNG_RS08730 or EFNG_RS12730)
   MetaNetX MNXR66729

80. Transport of Glycylleucine by the Apical Pept1 Amino Acid Transporters
   Glycylleucine [extracellular space] + proton [extracellular space] → Glycylleucine [cytosol] + proton [cytosol]
   Genes: (EFNG_RS18950 or EFNG_RS08755) or (EFNG_RS08745 or EFNG_RS18940) or (EFNG_RS18955 or EFNG_RS08750) or (EFNG_RS16780 or EFNG_RS18855 or EFNG_RS11375 or EFNG_RS08330 or EFNG_RS18935 or EFNG_RS12730 or EFNG_RS08730 or EFNG_RS04845 or EFNG_RS09555)
   MetaNetX MNXR100350

81. Glycyl-L-methionine transport via ABC system
   ATP [cytosol] + Glycyl-L-methionine [extracellular space] + Water [cytosol] → ADP [cytosol] + Glycyl-L-methionine [cytosol] + proton [cytosol] + hydrogenphosphate [cytosol]
   Genes: (EFNG_RS18950 or EFNG_RS08755) or (EFNG_RS08745 or EFNG_RS18940) or (EFNG_RS08750 or EFNG_RS18955) or (EFNG_RS04845 or EFNG_RS09555 or EFNG_RS18855 or EFNG_RS16780 or EFNG_RS11375 or EFNG_RS12730 or EFNG_RS08730 or EFNG_RS08330 or EFNG_RS18935)
   MetaNetX MNXR66730

82. Glycyl-L-phenylalanine transport via ABC system
   ATP [cytosol] + Glycylphenylalanine [extracellular space] + Water [cytosol] → ADP [cytosol] + Glycylphenylalanine [cytosol] + proton [cytosol] + hydrogenphosphate [cytosol]
   Genes: (EFNG_RS08755 or EFNG_RS18950) or (EFNG_RS08745 or EFNG_RS18940) or (EFNG_RS08750 or EFNG_RS18955) or (EFNG_RS16780 or EFNG_RS11375 or EFNG_RS18855 or EFNG_RS12730 or EFNG_RS08730 or EFNG_RS08330 or EFNG_RS18935 or EFNG_RS04845 or EFNG_RS09555)
   MetaNetX MNXR29610

Subsystem: Transport, extracellular